# Cardiolipin Biosynthesis CL(18:1(9Z)/22:6(4Z,7Z,10Z,13Z,16Z,19Z)/20:5(5Z,8Z,11Z,14Z,17Z)/16:0) (SMP0216372, PW218065)

Organism: Homo sapiens
Category: Metabolic

## Reactions among these elements
1. Dihydroxyacetone phosphate + NADH => Glycerol 3-phosphate + NAD; enzyme: Glycerol-3-phosphate dehydrogenase [NAD(+)], cytoplasmic (GPD1)
2. Oleoyl-CoA + Glycerol 3-phosphate => Coenzyme A + LysoPA(18:1(9Z)/0:0); enzyme: Glycerol-3-phosphate acyltransferase (GPAM), glycerol-3-phosphate acyltransferase
3. LysoPA(18:1(9Z)/0:0) + Docosahexaenoyl-CoA => PA(18:1(9Z)/22:6(4Z,7Z,10Z,13Z,16Z,19Z)) + Coenzyme A; enzyme: 1-Acyl-sn-glycerol-3-phosphate acyltransferase epsilon (AGPAT5)
4. Cytidine triphosphate + PA(18:1(9Z)/22:6(4Z,7Z,10Z,13Z,16Z,19Z)) => Pyrophosphate + CDP-DG(18:1(9Z)/22:6(4Z,7Z,10Z,13Z,16Z,19Z)); enzyme: Phosphatidate cytidylyltransferase 2 (CDS2)
5. CDP-DG(18:1(9Z)/22:6(4Z,7Z,10Z,13Z,16Z,19Z)) + Glycerol 3-phosphate => PGP(18:1(9Z)/22:6(4Z,7Z,10Z,13Z,16Z,19Z)) + Cytidine monophosphate; enzyme: CDP-diacylglycerol--glycerol-3-phosphate 3-phosphatidyltransferase, mitochondrial (PGS1)

## Proteins
Glycerol-3-phosphate dehydrogenase [NAD(+)], cytoplasmic (GPD1, P21695); 1-Acyl-sn-glycerol-3-phosphate acyltransferase epsilon (AGPAT5, Q9NUQ2); Phosphatidate cytidylyltransferase 2 (CDS2, O95674); CDP-diacylglycerol--glycerol-3-phosphate 3-phosphatidyltransferase, mitochondrial (PGS1, Q32NB8); Phosphatidylglycerophosphatase and protein-tyrosine phosphatase 1 (PTPMT1, Q8WUK0); Cardiolipin synthase (CRLS1, Q9UJA2); Glycerol-3-phosphate acyltransferase

## Genes in the diagram
GPAM

## Metabolites
CDP-DG(18:1(9Z)/22:6(4Z,7Z,10Z,13Z,16Z,19Z)); Coenzyme A; Cytidine monophosphate; Cytidine triphosphate; Dihydroxyacetone phosphate; Docosahexaenoyl-CoA; Glycerol 3-phosphate; Hydrogen Ion; LysoPA(18:1(9Z)/0:0); NAD; NADH; Oleoyl-CoA; PA(18:1(9Z)/22:6(4Z,7Z,10Z,13Z,16Z,19Z)); PG(16:0/16:0); PGP(18:1(9Z)/22:6(4Z,7Z,10Z,13Z,16Z,19Z)); Phosphate; Pyrophosphate; Water

## Description
Cardiolipin (CL) is an important component of the inner mitochondrial membrane where it constitutes about 20% of the total lipid composition. It is essential for the optimal function of numerous enzymes that are involved in mitochondrial energy metabolism (Wikipedia). Cardiolipin biosynthesis occurs mainly in the mitochondria, but there also exists an alternative synthesis route for CDP-diacylglycerol that takes place in the endoplasmic reticulum. This second route may supplement this pathway. All membrane-localized enzymes are coloured dark green in the image. First, dihydroxyacetone phosphate (or glycerone phosphate) from glycolysis is used by the cytosolic enzyme glycerol-3-phosphate dehydrogenase [NAD(+)] to synthesize sn-glycerol 3-phosphate. Second, the mitochondrial outer membrane enzyme glycerol-3-phosphate acyltransferase esterifies an acyl-group to the sn-1 position of sn-glycerol 3-phosphate to form 1-acyl-sn-glycerol 3-phosphate (lysophosphatidic acid or LPA). Third, the enzyme 1-acyl-sn-glycerol-3-phosphate acyltransferase converts LPA into phosphatidic acid (PA or 1,2-diacyl-sn-glycerol 3-phosphate) by esterifying an acyl-group to the sn-2 position of the glycerol backbone. PA is then transferred to the inner mitochondrial membrane to continue cardiolipin synthesis. Fourth, magnesium-dependent phosphatidate cytidylyltransferase catalyzes the conversion of PA into CDP-diacylglycerol. Fifth, CDP-diacylglycerol--glycerol-3-phosphate 3-phosphatidyltransferase synthesizes phosphatidylglycerophosphate (PGP). Sixth, phosphatidylglycerophosphatase and protein-tyrosine phosphatase dephosphorylates PGP to form phosphatidylglycerol (PG). Last, cardiolipin synthase catalyzes the synthesis of cardiolipin by transferring a phosphatidyl group from a second CDP-diacylglycerol to PG. It requires a divalent metal cation cofactor.

## References
PMID 16678169, PMID 21173190, PMID 22409430, PMID 18238778, PMID 16460752, PMID 24549054, PMID 7772607, PMID 14702039, PMID 17974005